One subsystem of Genome-scale model of Yarrowia lipolytica W29 (yhong075-sketch/iyali26_gem), a genome-scale metabolic model of Yarrowia lipolytica: 13 reactions and 14 genes.

reaction | equation | compartment | EC | gene rule | PMID
5-aminolevulinate synthase | L-glycine + succinyl-CoA -> CO2 + CoA + 5-aminolevulinate | mitochondria | 2.3.1.37 | COBRAProtein62 [YALI1C07816g] | -
porphobilinogen synthase | 2 5-aminolevulinate -> 2 H2O + porphobilinogen | cytoplasm | 4.2.1.24 | YALI1_F27686g [YALI1F27686g] | -
hydroxymethylbilane synthase | H2O + 4 porphobilinogen -> 4 ammonium + preuroporphyrinogen + 8 H+_p+1 | cytoplasm | 2.5.1.61 | COBRAProtein436 [YALI1F34051g] | -
coproporphyrinogen oxidase (O2 required) | 4 H+_p+1 + oxygen + coproporphyrinogen III -> 2 H2O + 2 CO2 + protoporphyrinogen | cytoplasm | 1.3.3.3 | YALI1_E35410g [YALI1E35410g] | -
sirohydrochlorin dehydrogenase | NAD + precorrin-2 + 7 H+_p+1 -> NADH + sirohydrochlorin | cytoplasm | 1.3.1.76 | COBRAProtein621 [YALI1E14153g] | -
sirohydrochlorin ferrochetalase | sirohydrochlorin + iron_Fe -> 3 H+_p+1 + siroheme | cytoplasm | 4.99.1.4 | COBRAProtein621 [YALI1E14153g] | -
uroporphyrinogen-III synthase | preuroporphyrinogen + 8 H+_p+1 -> H2O + uroporphyrinogen III | cytoplasm | 4.2.1.75 | YALI1_F13039g [YALI1F13039g] | -
uroporphyrinogen decarboxylase (uroporphyrinogen III) | uroporphyrinogen III -> 4 H+_p+1 + 4 CO2 + coproporphyrinogen III | cytoplasm | 4.1.1.37 | YALI1_C02391g [YALI1C02391g] | -
uroporphyrinogen methyltransferase | 2 S-adenosyl-L-methionine + uroporphyrinogen III -> 9 H+_p+1 + 2 S-adenosyl-L-homocysteine + precorrin-2 | cytoplasm | 2.1.1.107 | COBRAProtein660 [YALI1A01602g] | -
protoporphyrinogen oxidase | 3 oxygen + 2 protoporphyrinogen -> 6 H2O + 2 protoporphyrin | mitochondria | 1.3.3.4 | YALI1_D30196g [YALI1D30196g] | -
ferrochelatase | iron_Fe + protoporphyrin -> 2 H+_p+1 + ferroheme b | mitochondria | 4.99.1.1, 4.98.1.1 | YALI1_F25924g [YALI1F25924g] | -
Heme O synthase | H2O + ferroheme b + farnesyl diphosphate + 5 H+_p+1 -> diphosphate + heme o | mitochondria | 2.5.1.-, 2.5.1.141 | COBRAProtein413 [YALI1F31135g] | -
heme O monooxygenase | NADH + oxygen + heme o -> H2O + NAD + heme a + 2 H+_p+1 | mitochondria | 1.18.1.6 | YALI1_B19490g [YALI1B19490g] and YALI1_F32002g [YALI1F32002g] and YALI1_B03314g [YALI1B03314g] | -

Subsystem: Porphyrin and chlorophyll metabolism